One subsystem of MGYG000313261.gff (ParkinsonLab/ChickenGIT_modeling), a genome-scale metabolic model of an organism or community that the file does not name: 3 reactions and 1 gene.

1. 3-Oxopropanoate:NAD+ oxidoreductase (decarboxylating, CoA-acetylating), EC 1.2.1.18
   NAD + CoA + 3-Oxopropanoate → NADH + Acetyl-CoA + CO2  (cytosol)
   Genes: MGYG000313261_28_11378_9951

2. 3-Oxopropanoate:NADP+ oxidoreductase (decarboxylating, CoA-acetylating), EC 1.2.1.18
   CoA + NADP + 3-Oxopropanoate → Acetyl-CoA + NADPH + CO2  (cytosol)
   Genes: MGYG000313261_28_11378_9951

3. 3-oxopropanoate:NADP+ oxidoreductase (CoA-malonylating), EC 1.2.1.18
   CoA + NADP + 3-Oxopropanoate ⇌ H+ + NADPH + Malonyl-CoA  (cytosol)
   Genes: MGYG000313261_28_11378_9951

Subsystem: myo-inositol degradation I